One subsystem of E_coli_IAI1 (behzadk/ParaGEM), a genome-scale metabolic model of an organism or community that the file does not name: 25 reactions and 43 genes.
The model file names no subsystems; reactions are grouped by the subsystem or pathway that their identifiers have in BiGG, VMH, KEGG or MetaCyc, so a group may be only a fragment of its pathway.

reaction | equation | compartment | EC | gene rule | PMID
Alcohol dehydrogenase (ethanol, NADP) | Ethanol + NADP+ <-> Acetaldehyde + H+ + NADPH | cytosol | 1.1.1.1, 1.1.1.184, 1.1.1.2 | CAQ97201_1 or CAQ97463_1 or CAR01237_1 | -
Enolase | D-Glycerate 2-phosphate <-> H2O + Phosphoenolpyruvate | cytosol | 4.2.1.11 | CAQ99707_1 | -
Pyruvate kinase | ADP + H+ + Phosphoenolpyruvate -> ATP + Pyruvate | cytosol | 2.7.1.40 | CAQ97994_1 or CAQ98585_1 or CAQ98780_1 | -
Pyruvate dehydrogenase | CoA + NAD+ + Pyruvate -> Acetyl-CoA + CO2 + NADH | cytosol | 2.3.1.12 | CAQ97001_1 and CAQ97002_1 and CAQ97003_1 | -
Phosphoenolpyruvate synthase | ATP + H2O + Pyruvate -> AMP + 2 H+ + Phosphoenolpyruvate + Phosphate | cytosol | 2.7.9.2 | CAQ98613_1 | -
Glucose-1-phosphatase | D-Glucose 1-phosphate + H2O -> D-Glucose + Phosphate | periplasm | 3.1.3.10 | CAQ97910_1 | -
Glucose 6 phosphate isomerase | Beta D glucose 6 phosphate <-> D-Fructose 6-phosphate | cytosol | 5.3.1.9 | - | -
Fructose 6-phosphate aldolase | D-Fructose 6-phosphate <-> Dihydroxyacetone + Glyceraldehyde 3-phosphate | cytosol | 4.1.2 | CAQ97729_1 or CAR00926_1 | -
Fructose-bisphosphate aldolase | D-Fructose 1,6-bisphosphate <-> Dihydroxyacetone phosphate + Glyceraldehyde 3-phosphate | cytosol | 4.1.2.13 | CAQ98386_1 or CAQ98692_1 or CAQ99017_1 or CAQ99860_1 | -
Triose-phosphate isomerase | Dihydroxyacetone phosphate <-> Glyceraldehyde 3-phosphate | cytosol | 5.3.1.1 | CAR00895_1 | - Closed in the default model.
Glyceraldehyde-3-phosphate dehydrogenase | Glyceraldehyde 3-phosphate + NAD+ + Phosphate <-> 3-Phospho-D-glyceroyl phosphate + H+ + NADH | cytosol | 1.2.1.59 | CAQ98270_1 or CAQ98698_1 | -
Phosphoglycerate kinase | 3-Phospho-D-glycerate + ATP <-> 3-Phospho-D-glyceroyl phosphate + ADP | cytosol | 2.7.2.3 | CAQ99861_1 | -
Phosphofructokinase | ATP + D-Fructose 6-phosphate -> ADP + D-Fructose 1,6-bisphosphate + H+ | cytosol | 2.7.1.11 | CAQ98638_1 or CAR00892_1 | -
Fructose-bisphosphatase | D-Fructose 1,6-bisphosphate + H2O -> D-Fructose 6-phosphate + Phosphate | cytosol | 3.1.3.11 | CAQ99870_1 or CAR00901_1 or CAR01206_1 | -
Glucose-6-phosphate isomerase | D-Glucose 6-phosphate <-> D-Fructose 6-phosphate | cytosol | 5.3.1.9 | CAR01000_1 | -
Phosphoglycerate mutase | D-Glycerate 2-phosphate <-> 3-Phospho-D-glycerate | cytosol | 5.4.2.12 | CAQ97590_1 or CAQ97603_1 or CAR00582_1 or CAR01360_1 | -
Glucose-1-phosphatase | D-Glucose 1-phosphate + H2O -> D-Glucose + Phosphate | cytosol | 3.1.3.10 | CAQ97910_1 | -
Hexokinase (D-glucose:ATP) | ATP + D-Glucose -> ADP + D-Glucose 6-phosphate + H+ | cytosol | 2.7.1.2 | CAQ97522_1 or CAQ98501_1 or CAQ99296_1 | -
Glucose-6-phosphate phosphatase | D-Glucose 6-phosphate + H2O -> D-Glucose + Phosphate | cytosol | 3.1.3.9 | CAQ97726_1 or CAQ97748_1 | -
1,4-alpha-glucan branching enzyme (glycogen -> bglycogen) | Glycogen -> Branching glycogen | cytosol | 2.4.1.18 | CAR00377_1 | -
Glycogen phosphorylase | Branching glycogen + Phosphate -> D-Glucose 1-phosphate | cytosol | 2.4.1.1 | CAR00360_1 or CAR00373_1 | -
Glucose-1-phosphate adenylyltransferase | ATP + D-Glucose 1-phosphate + H+ -> ADPglucose + Diphosphate | cytosol | 2.7.7.27 | CAR00375_1 | -
Glycogen synthase (ADPGlc) | ADPglucose -> ADP + Glycogen + H+ | cytosol | 2.4.1.21 | CAR00374_1 | -
Glycogen phosphorylase | Glycogen + Phosphate -> D-Glucose 1-phosphate | cytosol | - | CAR00360_1 or CAR00373_1 | -
Glycogen debranching enzyme (bglycogen -> glycogen) | Branching glycogen -> Glycogen | cytosol | 2.4.1.18 | CAR00376_1 | -

Genes: CAQ97201_1, CAQ97463_1, CAR01237_1, CAQ99707_1, CAQ97729_1, CAR00926_1, CAQ98386_1, CAQ98692_1, CAQ99017_1, CAQ99860_1, CAQ99870_1, CAR00901_1, CAR01206_1, CAQ97910_1, CAQ97726_1, CAQ97748_1, CAQ98270_1, CAQ98698_1, CAR00377_1, CAR00360_1, CAR00373_1, CAR00374_1, CAR00376_1, CAR00375_1, CAQ97522_1, CAQ98501_1, CAQ99296_1, CAQ97001_1, CAQ97002_1, CAQ97003_1, CAQ98638_1, CAR00892_1, CAR01000_1, CAQ99861_1, CAQ97590_1, CAQ97603_1, CAR00582_1, CAR01360_1, CAQ98613_1, CAQ97994_1, CAQ98585_1, CAQ98780_1, CAR00895_1

Subsystem: Glycolysis / Gluconeogenesis